blankName (saracardoso/Metabolic_Models): Transport reactions (part 5 of 22)
Organism: Homo sapiens
4034 reactions and 586 genes.

627. MAR05882
   asparagine [extracellular] + lysine [cytosol] + Na+ [extracellular] -> asparagine [cytosol] + lysine [extracellular] + Na+ [cytosol]
   Genes: SLC7A6
   Evidence: PMID 14770309, 14770310
   MetaNetX MNXR105878 Closed in the default model.

628. MAR05808
   asparagine [cytosol] + homoserine [extracellular] + Na+ [extracellular] -> asparagine [extracellular] + homoserine [cytosol] + Na+ [cytosol]
   Genes: SLC7A6
   Evidence: PMID 14770309, 14770310
   MetaNetX MNXR105805 Closed in the default model.

629. MAR05884
   asparagine [extracellular] + Na+ [extracellular] + ornithine [cytosol] -> asparagine [cytosol] + Na+ [cytosol] + ornithine [extracellular]
   Genes: SLC7A6
   Evidence: PMID 14770309, 14770310
   MetaNetX MNXR105880 Closed in the default model.

630. MAR05823
   asparagine [cytosol] + isoleucine [extracellular] + Na+ [extracellular] -> asparagine [extracellular] + isoleucine [cytosol] + Na+ [cytosol]
   Genes: SLC7A6
   Evidence: PMID 14770309, 14770310
   MetaNetX MNXR105820 Closed in the default model.

631. MAR05885
   asparagine [extracellular] + histidine [cytosol] + Na+ [extracellular] -> asparagine [cytosol] + histidine [extracellular] + Na+ [cytosol]
   Genes: SLC7A6
   Evidence: PMID 14770309, 14770310
   MetaNetX MNXR105881 Closed in the default model.

632. MAR05918
   asparagine [cytosol] + lysine [extracellular] -> asparagine [extracellular] + lysine [cytosol]
   Genes: SLC7A9 and SLC7A6 and SLC3A1
   Evidence: PMID 14770309, 14770310
   MetaNetX MNXR105914 Closed in the default model.

633. MAR05886
   asparagine [extracellular] + citrulline [cytosol] + Na+ [extracellular] -> asparagine [cytosol] + citrulline [extracellular] + Na+ [cytosol]
   Genes: SLC7A6
   Evidence: PMID 14770309, 14770310
   MetaNetX MNXR105882 Closed in the default model.

634. MAR05950
   asparagine [cytosol] + ornithine [extracellular] -> asparagine [extracellular] + ornithine [cytosol]
   Genes: SLC7A9 and SLC7A6 and SLC3A1
   Evidence: PMID 14770309, 14770310
   MetaNetX MNXR105944 Closed in the default model.

635. MAR06382
   asparagine [extracellular] + H+ [cytosol] + Na+ [extracellular] -> asparagine [cytosol] + H+ [extracellular] + Na+ [cytosol]
   Genes: SLC38A5 or SLC38A1 or SLC38A2 or SLC38A4 or SLC6A14
   Evidence: PMID 12845534
   MetaNetX MNXR96057 Closed in the default model.

636. MAR05966
   asparagine [cytosol] + histidine [extracellular] -> asparagine [extracellular] + histidine [cytosol]
   Genes: SLC7A9 and SLC7A6 and SLC3A1
   Evidence: PMID 14770309, 14770310
   MetaNetX MNXR105960 Closed in the default model.

637. Transport of L-Asparagine by Atb0 Transporter
   asparagine [extracellular] + chloride [extracellular] + 2 Na+ [extracellular] -> asparagine [cytosol] + chloride [cytosol] + 2 Na+ [cytosol]
   Genes: SLC6A14
   Evidence: PMID 18195088
   MetaNetX MNXR96053 Closed in the default model.

638. MAR05982
   asparagine [cytosol] + citrulline [extracellular] -> asparagine [extracellular] + citrulline [cytosol]
   Genes: SLC7A9 and SLC7A6 and SLC3A1
   Evidence: PMID 14770309, 14770310
   MetaNetX MNXR105976 Closed in the default model.

639. Asparagine Transport by B0At3
   asparagine [extracellular] + chloride [extracellular] + Na+ [extracellular] -> asparagine [cytosol] + chloride [cytosol] + Na+ [cytosol]
   Genes: CLTRN and SLC6A18 Closed in the default model.

640. MAR05096
   asparagine [cytosol] -> asparagine [mitochondria]
   Evidence: PMID 11452978
   MetaNetX MNXR96069 Closed in the default model.

641. MAR04849
   citrulline [cytosol] -> citrulline [extracellular]
   Genes: SLC7A2
   Evidence: PMID 14770310, 11004451, 15465786, 16082501, 17466261, 7718542, 10049700, 10072483, 10391915, 10574970, 11311135, 11389679, 11557028, 11564694, 11742812, 11827462, 12117417, 12824232, 14574404, 7690540, 9751058, 9759917, 12883891, 16288981, 1904693, 4424190, 6432599, 9868191
   MetaNetX MNXR96735 Closed in the default model.

642. MAR04995
   citrulline [extracellular] + H+ [extracellular] + ornithine [cytosol] -> citrulline [cytosol] + H+ [cytosol] + ornithine [extracellular]
   Evidence: PMID 14770309, 14770310
   MetaNetX MNXR105405 Closed in the default model.

643. MAR05581
   citrulline [cytosol] + lysine [extracellular] <-> citrulline [extracellular] + lysine [cytosol]
   Genes: SLC7A6 or SLC7A5
   Evidence: PMID 14770309, 14770310
   MetaNetX MNXR105609

644. MAR05586
   citrulline [cytosol] + histidine [extracellular] <-> citrulline [extracellular] + histidine [cytosol]
   Genes: SLC7A6 or SLC7A5
   Evidence: PMID 14770309, 14770310
   MetaNetX MNXR105613

645. MAR05971
   citrulline [extracellular] + glycine [cytosol] -> citrulline [cytosol] + glycine [extracellular]
   Genes: SLC7A9 and SLC7A6 and SLC3A1
   Evidence: PMID 14770309, 14770310
   MetaNetX MNXR105965 Closed in the default model.

646. MAR05831
   citrulline [cytosol] + glycine [extracellular] + Na+ [extracellular] -> citrulline [extracellular] + glycine [cytosol] + Na+ [cytosol]
   Genes: SLC7A6
   Evidence: PMID 14770309, 14770310
   MetaNetX MNXR105828 Closed in the default model.

647. MAR05973
   citrulline [extracellular] + glutamine [cytosol] -> citrulline [cytosol] + glutamine [extracellular]
   Genes: SLC7A9 and SLC7A6 and SLC3A1
   Evidence: PMID 14770309, 14770310
   MetaNetX MNXR105967 Closed in the default model.

648. MAR05841
   citrulline [cytosol] + glutamine [extracellular] + Na+ [extracellular] -> citrulline [extracellular] + glutamine [cytosol] + Na+ [cytosol]
   Genes: SLC7A6
   Evidence: PMID 14770309, 14770310
   MetaNetX MNXR105838 Closed in the default model.

649. MAR05974
   citrulline [extracellular] + serine [cytosol] -> citrulline [cytosol] + serine [extracellular]
   Genes: SLC7A9 and SLC7A6 and SLC3A1
   Evidence: PMID 14770309, 14770310
   MetaNetX MNXR105968 Closed in the default model.

650. MAR05846
   citrulline [cytosol] + Na+ [extracellular] + serine [extracellular] -> citrulline [extracellular] + Na+ [cytosol] + serine [cytosol]
   Genes: SLC7A6
   Evidence: PMID 14770309, 14770310
   MetaNetX MNXR105842 Closed in the default model.

651. MAR05975
   citrulline [extracellular] + methionine [cytosol] -> citrulline [cytosol] + methionine [extracellular]
   Genes: SLC7A9 and SLC7A6 and SLC3A1
   Evidence: PMID 14770309, 14770310
   MetaNetX MNXR105969 Closed in the default model.

652. MAR05851
   citrulline [cytosol] + methionine [extracellular] + Na+ [extracellular] -> citrulline [extracellular] + methionine [cytosol] + Na+ [cytosol]
   Genes: SLC7A6
   Evidence: PMID 14770309, 14770310
   MetaNetX MNXR105847 Closed in the default model.

653. MAR05976
   citrulline [extracellular] + tryptophan [cytosol] -> citrulline [cytosol] + tryptophan [extracellular]
   Genes: SLC7A9 and SLC7A6 and SLC3A1
   Evidence: PMID 14770309, 14770310
   MetaNetX MNXR105970 Closed in the default model.

654. MAR05856
   citrulline [cytosol] + Na+ [extracellular] + tryptophan [extracellular] -> citrulline [extracellular] + Na+ [cytosol] + tryptophan [cytosol]
   Genes: SLC7A6
   Evidence: PMID 14770309, 14770310
   MetaNetX MNXR105852 Closed in the default model.

655. MAR05977
   citrulline [extracellular] + phenylalanine [cytosol] -> citrulline [cytosol] + phenylalanine [extracellular]
   Genes: SLC7A9 and SLC7A6 and SLC3A1
   Evidence: PMID 14770309, 14770310
   MetaNetX MNXR105971 Closed in the default model.

656. MAR05861
   citrulline [cytosol] + Na+ [extracellular] + phenylalanine [extracellular] -> citrulline [extracellular] + Na+ [cytosol] + phenylalanine [cytosol]
   Genes: SLC7A6
   Evidence: PMID 14770309, 14770310
   MetaNetX MNXR105857 Closed in the default model.

657. MAR05978
   citrulline [extracellular] + tyrosine [cytosol] -> citrulline [cytosol] + tyrosine [extracellular]
   Genes: SLC7A9 and SLC7A6 and SLC3A1
   Evidence: PMID 14770309, 14770310
   MetaNetX MNXR105972 Closed in the default model.

658. MAR05866
   citrulline [cytosol] + Na+ [extracellular] + tyrosine [extracellular] -> citrulline [extracellular] + Na+ [cytosol] + tyrosine [cytosol]
   Genes: SLC7A6
   Evidence: PMID 14770309, 14770310
   MetaNetX MNXR105862 Closed in the default model.

659. MAR05979
   citrulline [extracellular] + cysteine [cytosol] -> citrulline [cytosol] + cysteine [extracellular]
   Genes: SLC7A9 and SLC7A6 and SLC3A1
   Evidence: PMID 14770309, 14770310
   MetaNetX MNXR105973 Closed in the default model.

660. MAR05871
   citrulline [cytosol] + cysteine [extracellular] + Na+ [extracellular] -> citrulline [extracellular] + cysteine [cytosol] + Na+ [cytosol]
   Genes: SLC7A6
   Evidence: PMID 14770309, 14770310
   MetaNetX MNXR105867 Closed in the default model.

661. MAR05980
   citrulline [extracellular] + leucine [cytosol] -> citrulline [cytosol] + leucine [extracellular]
   Genes: SLC7A9 and SLC7A6 and SLC3A1
   Evidence: PMID 14770309, 14770310
   MetaNetX MNXR105974 Closed in the default model.

662. MAR05876
   citrulline [cytosol] + leucine [extracellular] + Na+ [extracellular] -> citrulline [extracellular] + leucine [cytosol] + Na+ [cytosol]
   Genes: SLC7A6
   Evidence: PMID 14770309, 14770310
   MetaNetX MNXR105872 Closed in the default model.

663. MAR05981
   citrulline [extracellular] + proline [cytosol] -> citrulline [cytosol] + proline [extracellular]
   Genes: SLC7A9 and SLC7A6 and SLC3A1
   Evidence: PMID 14770309, 14770310
   MetaNetX MNXR105975 Closed in the default model.

664. MAR05881
   citrulline [cytosol] + Na+ [extracellular] + proline [extracellular] -> citrulline [extracellular] + Na+ [cytosol] + proline [cytosol]
   Genes: SLC7A6
   Evidence: PMID 14770309, 14770310
   MetaNetX MNXR105877 Closed in the default model.

665. MAR05983
   citrulline [extracellular] + valine [cytosol] -> citrulline [cytosol] + valine [extracellular]
   Genes: SLC7A9 and SLC7A6 and SLC3A1
   Evidence: PMID 14770309, 14770310
   MetaNetX MNXR105977 Closed in the default model.

666. MAR05891
   citrulline [cytosol] + Na+ [extracellular] + valine [extracellular] -> citrulline [extracellular] + Na+ [cytosol] + valine [cytosol]
   Genes: SLC7A6
   Evidence: PMID 14770309, 14770310
   MetaNetX MNXR105887 Closed in the default model.

667. MAR05984
   citrulline [extracellular] + threonine [cytosol] -> citrulline [cytosol] + threonine [extracellular]
   Genes: SLC7A9 and SLC7A6 and SLC3A1
   Evidence: PMID 14770309, 14770310
   MetaNetX MNXR105978 Closed in the default model.

668. MAR05896
   citrulline [cytosol] + Na+ [extracellular] + threonine [extracellular] -> citrulline [extracellular] + Na+ [cytosol] + threonine [cytosol]
   Genes: SLC7A6
   Evidence: PMID 14770309, 14770310
   MetaNetX MNXR105892 Closed in the default model.

669. MAR05985
   citrulline [extracellular] + homoserine [cytosol] -> citrulline [cytosol] + homoserine [extracellular]
   Genes: SLC7A9 and SLC7A6 and SLC3A1
   Evidence: PMID 14770309, 14770310
   MetaNetX MNXR105979 Closed in the default model.

670. MAR05901
   citrulline [cytosol] + homoserine [extracellular] + Na+ [extracellular] -> citrulline [extracellular] + homoserine [cytosol] + Na+ [cytosol]
   Genes: SLC7A6
   Evidence: PMID 14770309, 14770310
   MetaNetX MNXR105897 Closed in the default model.

671. MAR05986
   citrulline [extracellular] + isoleucine [cytosol] -> citrulline [cytosol] + isoleucine [extracellular]
   Genes: SLC7A9 and SLC7A6 and SLC3A1
   Evidence: PMID 14770309, 14770310
   MetaNetX MNXR105980 Closed in the default model.

672. MAR05906
   citrulline [cytosol] + isoleucine [extracellular] + Na+ [extracellular] -> citrulline [extracellular] + isoleucine [cytosol] + Na+ [cytosol]
   Genes: SLC7A6
   Evidence: PMID 14770309, 14770310
   MetaNetX MNXR105902 Closed in the default model.

673. MAR05092
   isoleucine [cytosol] -> isoleucine [extracellular]
   Genes: (SLC7A8 and SLC3A2) or SLC7A2 or SLC7A5 or SLC36A1 or SLC7A1 or SLC43A1 or SLC7A7 or SLC7A3 or SLC43A2
   Evidence: PMID 12930836, 16288981, 911815, 10049700, 10574970, 11389679, 11557028, 11564694, 12824232, 14574404
   MetaNetX MNXR100824 Closed in the default model.

674. MAR05316
   isoleucine [extracellular] + Na+ [extracellular] -> isoleucine [cytosol] + Na+ [cytosol]
   Genes: SLC6A15 or SLC6A19 or SLC6A14
   Evidence: PMID 12930836, 17322374
   MetaNetX MNXR100823 Closed in the default model.

675. MAR05472
   glycine [cytosol] + isoleucine [extracellular] <-> glycine [extracellular] + isoleucine [cytosol]
   Genes: SLC7A5
   Evidence: PMID 14770309, 14770310
   MetaNetX MNXR105515

676. MAR05320
   glycine [extracellular] + Na+ [extracellular] -> glycine [cytosol] + Na+ [cytosol]
   Genes: SLC38A1 or SLC38A2 or SLC38A4 or SLC6A19 or SLC6A14
   Evidence: PMID 12845534, 10823827, 11452978, 15632147
   MetaNetX MNXR100351 Closed in the default model.

677. MAR05460
   glycine [cytosol] + serine [extracellular] <-> glycine [extracellular] + serine [cytosol]
   Genes: SLC7A5 or SLC7A10 or SLC3A2
   Evidence: PMID 14770309, 14770310
   MetaNetX MNXR104342

678. MAR05462
   glycine [cytosol] + tryptophan [extracellular] <-> glycine [extracellular] + tryptophan [cytosol]
   Genes: SLC7A5
   Evidence: PMID 14770309, 14770310
   MetaNetX MNXR105507

679. MAR05463
   glycine [cytosol] + phenylalanine [extracellular] <-> glycine [extracellular] + phenylalanine [cytosol]
   Genes: SLC7A5
   Evidence: PMID 14770309, 14770310
   MetaNetX MNXR105508

680. MAR05464
   glycine [cytosol] + tyrosine [extracellular] <-> glycine [extracellular] + tyrosine [cytosol]
   Genes: SLC7A5
   Evidence: PMID 14770309, 14770310
   MetaNetX MNXR105509

681. MAR05466
   glycine [cytosol] + leucine [extracellular] <-> glycine [extracellular] + leucine [cytosol]
   Genes: SLC7A5
   Evidence: PMID 14770309, 14770310
   MetaNetX MNXR105510

682. MAR05467
   glycine [cytosol] + proline [extracellular] <-> glycine [extracellular] + proline [cytosol]
   Genes: SLC7A5
   Evidence: PMID 14770309, 14770310
   MetaNetX MNXR105511

683. MAR05469
   glycine [cytosol] + valine [extracellular] <-> glycine [extracellular] + valine [cytosol]
   Genes: SLC7A5
   Evidence: PMID 14770309, 14770310
   MetaNetX MNXR105513

684. MAR05470
   glycine [cytosol] + threonine [extracellular] <-> glycine [extracellular] + threonine [cytosol]
   Genes: SLC7A5 or SLC7A10 or SLC3A2
   Evidence: PMID 14770309, 14770310
   MetaNetX MNXR104841

685. MAR05471
   glycine [cytosol] + homoserine [extracellular] <-> glycine [extracellular] + homoserine [cytosol]
   Genes: SLC7A5
   Evidence: PMID 14770309, 14770310
   MetaNetX MNXR105514

686. MAR05588
   glutamine [cytosol] + glycine [extracellular] + Na+ [extracellular] -> glutamine [extracellular] + glycine [cytosol] + Na+ [cytosol]
   Genes: SLC7A6 or SLC7A5
   Evidence: PMID 14770309, 14770310
   MetaNetX MNXR105615

687. MAR05493
   glutamine [cytosol] + leucine [extracellular] <-> glutamine [extracellular] + leucine [cytosol]
   Genes: SLC7A5
   Evidence: PMID 14770309, 14770310
   MetaNetX MNXR105533

688. MAR05494
   glutamine [cytosol] + proline [extracellular] <-> glutamine [extracellular] + proline [cytosol]
   Genes: SLC7A5
   Evidence: PMID 14770309, 14770310
   MetaNetX MNXR105534

689. MAR05496
   glutamine [cytosol] + valine [extracellular] <-> glutamine [extracellular] + valine [cytosol]
   Genes: SLC7A5
   Evidence: PMID 14770309, 14770310
   MetaNetX MNXR105536

690. MAR05497
   glutamine [cytosol] + threonine [extracellular] <-> glutamine [extracellular] + threonine [cytosol]
   Genes: SLC7A5 or SLC7A10 or SLC3A2
   Evidence: PMID 14770309, 14770310
   MetaNetX MNXR104840

691. MAR05498
   glutamine [cytosol] + homoserine [extracellular] <-> glutamine [extracellular] + homoserine [cytosol]
   Genes: SLC7A5
   Evidence: PMID 14770309, 14770310
   MetaNetX MNXR105537

692. MAR05499
   glutamine [cytosol] + isoleucine [extracellular] <-> glutamine [extracellular] + isoleucine [cytosol]
   Genes: SLC7A5
   Evidence: PMID 14770309, 14770310
   MetaNetX MNXR105538

693. MAR05617
   glutamine [extracellular] + glycine [cytosol] + Na+ [extracellular] -> glutamine [cytosol] + glycine [extracellular] + Na+ [cytosol]
   Genes: SLC7A6 or SLC7A5
   Evidence: PMID 14770309, 14770310
   MetaNetX MNXR105639

694. MAR05634
   glutamine [cytosol] + Na+ [extracellular] + serine [extracellular] -> glutamine [extracellular] + Na+ [cytosol] + serine [cytosol]
   Genes: SLC7A6 or SLC1A5
   Evidence: PMID 14770309, 14770310
   MetaNetX MNXR104340

695. MAR05619
   glutamine [extracellular] + Na+ [extracellular] + serine [cytosol] -> glutamine [cytosol] + Na+ [cytosol] + serine [extracellular]
   Genes: SLC7A6 or SLC1A5
   Evidence: PMID 14770309, 14770310
   MetaNetX MNXR100251

696. MAR05649
   glutamine [cytosol] + methionine [extracellular] + Na+ [extracellular] -> glutamine [extracellular] + methionine [cytosol] + Na+ [cytosol]
   Genes: SLC7A6 or SLC7A5
   Evidence: PMID 14770309, 14770310
   MetaNetX MNXR105661

697. MAR05620
   glutamine [extracellular] + methionine [cytosol] + Na+ [extracellular] -> glutamine [cytosol] + methionine [extracellular] + Na+ [cytosol]
   Genes: SLC7A6 or SLC7A5
   Evidence: PMID 14770309, 14770310
   MetaNetX MNXR105640

698. MAR05664
   glutamine [cytosol] + Na+ [extracellular] + tryptophan [extracellular] -> glutamine [extracellular] + Na+ [cytosol] + tryptophan [cytosol]
   Genes: SLC7A6 or SLC7A5
   Evidence: PMID 14770309, 14770310
   MetaNetX MNXR105676

699. MAR05621
   glutamine [extracellular] + Na+ [extracellular] + tryptophan [cytosol] -> glutamine [cytosol] + Na+ [cytosol] + tryptophan [extracellular]
   Genes: SLC7A6 or SLC7A5
   Evidence: PMID 14770309, 14770310
   MetaNetX MNXR105641

700. MAR05679
   glutamine [cytosol] + Na+ [extracellular] + phenylalanine [extracellular] -> glutamine [extracellular] + Na+ [cytosol] + phenylalanine [cytosol]
   Genes: SLC7A6
   Evidence: PMID 14770309, 14770310
   MetaNetX MNXR105691 Closed in the default model.

701. MAR05622
   glutamine [extracellular] + Na+ [extracellular] + phenylalanine [cytosol] -> glutamine [cytosol] + Na+ [cytosol] + phenylalanine [extracellular]
   Genes: SLC7A6 or SLC7A5
   Evidence: PMID 14770309, 14770310
   MetaNetX MNXR105642

702. MAR05694
   glutamine [cytosol] + Na+ [extracellular] + tyrosine [extracellular] -> glutamine [extracellular] + Na+ [cytosol] + tyrosine [cytosol]
   Genes: SLC7A6
   Evidence: PMID 14770309, 14770310
   MetaNetX MNXR105706 Closed in the default model.

703. MAR05623
   glutamine [extracellular] + Na+ [extracellular] + tyrosine [cytosol] -> glutamine [cytosol] + Na+ [cytosol] + tyrosine [extracellular]
   Genes: SLC7A6 or SLC7A5
   Evidence: PMID 14770309, 14770310
   MetaNetX MNXR105643

704. MAR05709
   cysteine [extracellular] + glutamine [cytosol] + Na+ [extracellular] -> cysteine [cytosol] + glutamine [extracellular] + Na+ [cytosol]
   Genes: SLC7A6 or SLC1A5 or SLC1A4
   Evidence: PMID 14770309, 14770310
   MetaNetX MNXR96998 Closed in the default model.

705. MAR05553
   cysteine [cytosol] + valine [extracellular] <-> cysteine [extracellular] + valine [cytosol]
   Genes: SLC7A5
   Evidence: PMID 14770309, 14770310
   MetaNetX MNXR105584

706. MAR05554
   cysteine [cytosol] + threonine [extracellular] <-> cysteine [extracellular] + threonine [cytosol]
   Genes: SLC7A5
   Evidence: PMID 14770309, 14770310
   MetaNetX MNXR105585

707. MAR05555
   cysteine [cytosol] + homoserine [extracellular] <-> cysteine [extracellular] + homoserine [cytosol]
   Genes: SLC7A5
   Evidence: PMID 14770309, 14770310
   MetaNetX MNXR105586

708. MAR05556
   cysteine [cytosol] + isoleucine [extracellular] <-> cysteine [extracellular] + isoleucine [cytosol]
   Genes: SLC7A5
   Evidence: PMID 14770309, 14770310
   MetaNetX MNXR105587

709. MAR05707
   cysteine [extracellular] + glycine [cytosol] + Na+ [extracellular] -> cysteine [cytosol] + glycine [extracellular] + Na+ [cytosol]
   Genes: SLC7A6
   Evidence: PMID 14770309, 14770310
   MetaNetX MNXR105719 Closed in the default model.

710. MAR05594
   cysteine [cytosol] + glycine [extracellular] + Na+ [extracellular] -> cysteine [extracellular] + glycine [cytosol] + Na+ [cytosol]
   Genes: SLC7A6 or SLC7A5
   Evidence: PMID 14770309, 14770310
   MetaNetX MNXR105621

711. MAR05710
   cysteine [extracellular] + Na+ [extracellular] + serine [cytosol] -> cysteine [cytosol] + Na+ [cytosol] + serine [extracellular]
   Genes: SLC7A6 or SLC1A5 or SLC1A4
   Evidence: PMID 14770309, 14770310
   MetaNetX MNXR97009 Closed in the default model.

712. MAR05624
   cysteine [cytosol] + glutamine [extracellular] + Na+ [extracellular] -> cysteine [extracellular] + glutamine [cytosol] + Na+ [cytosol]
   Genes: SLC7A6 or SLC1A5
   Evidence: PMID 14770309, 14770310
   MetaNetX MNXR100249

713. MAR05711
   cysteine [extracellular] + methionine [cytosol] + Na+ [extracellular] -> cysteine [cytosol] + methionine [extracellular] + Na+ [cytosol]
   Genes: SLC7A6
   Evidence: PMID 14770309, 14770310
   MetaNetX MNXR105720 Closed in the default model.

714. MAR05639
   cysteine [cytosol] + Na+ [extracellular] + serine [extracellular] -> cysteine [extracellular] + Na+ [cytosol] + serine [cytosol]
   Genes: SLC7A6 or SLC1A5 or SLC1A4
   Evidence: PMID 14770309, 14770310
   MetaNetX MNXR104334 Closed in the default model.

715. MAR05712
   cysteine [extracellular] + Na+ [extracellular] + tryptophan [cytosol] -> cysteine [cytosol] + Na+ [cytosol] + tryptophan [extracellular]
   Genes: SLC7A6
   Evidence: PMID 14770309, 14770310
   MetaNetX MNXR105721 Closed in the default model.

716. MAR05654
   cysteine [cytosol] + methionine [extracellular] + Na+ [extracellular] -> cysteine [extracellular] + methionine [cytosol] + Na+ [cytosol]
   Genes: SLC7A6 or SLC7A5
   Evidence: PMID 14770309, 14770310
   MetaNetX MNXR105666

717. MAR05713
   cysteine [extracellular] + Na+ [extracellular] + phenylalanine [cytosol] -> cysteine [cytosol] + Na+ [cytosol] + phenylalanine [extracellular]
   Genes: SLC7A6
   Evidence: PMID 14770309, 14770310
   MetaNetX MNXR105722 Closed in the default model.

718. MAR05669
   cysteine [cytosol] + Na+ [extracellular] + tryptophan [extracellular] -> cysteine [extracellular] + Na+ [cytosol] + tryptophan [cytosol]
   Genes: SLC7A6 or SLC7A5
   Evidence: PMID 14770309, 14770310
   MetaNetX MNXR105681

719. MAR05714
   cysteine [extracellular] + Na+ [extracellular] + tyrosine [cytosol] -> cysteine [cytosol] + Na+ [cytosol] + tyrosine [extracellular]
   Genes: SLC7A6
   Evidence: PMID 14770309, 14770310
   MetaNetX MNXR105723 Closed in the default model.

720. MAR05684
   cysteine [cytosol] + Na+ [extracellular] + phenylalanine [extracellular] -> cysteine [extracellular] + Na+ [cytosol] + phenylalanine [cytosol]
   Genes: SLC7A6
   Evidence: PMID 14770309, 14770310
   MetaNetX MNXR105696 Closed in the default model.

721. MAR05715
   cysteine [extracellular] + leucine [cytosol] + Na+ [extracellular] -> cysteine [cytosol] + leucine [extracellular] + Na+ [cytosol]
   Genes: SLC7A6
   Evidence: PMID 14770309, 14770310
   MetaNetX MNXR105724 Closed in the default model.

722. MAR05699
   cysteine [cytosol] + Na+ [extracellular] + tyrosine [extracellular] -> cysteine [extracellular] + Na+ [cytosol] + tyrosine [cytosol]
   Genes: SLC7A6
   Evidence: PMID 14770309, 14770310
   MetaNetX MNXR105711 Closed in the default model.

723. MAR05716
   cysteine [extracellular] + Na+ [extracellular] + proline [cytosol] -> cysteine [cytosol] + Na+ [cytosol] + proline [extracellular]
   Genes: SLC7A6
   Evidence: PMID 14770309, 14770310
   MetaNetX MNXR105725 Closed in the default model.

724. MAR05730
   cysteine [cytosol] + leucine [extracellular] + Na+ [extracellular] -> cysteine [extracellular] + leucine [cytosol] + Na+ [cytosol]
   Genes: SLC7A6
   Evidence: PMID 14770309, 14770310
   MetaNetX MNXR105737 Closed in the default model.

725. MAR05718
   cysteine [extracellular] + Na+ [extracellular] + valine [cytosol] -> cysteine [cytosol] + Na+ [cytosol] + valine [extracellular]
   Genes: SLC7A6
   Evidence: PMID 14770309, 14770310
   MetaNetX MNXR105726 Closed in the default model.

726. MAR05745
   cysteine [cytosol] + Na+ [extracellular] + proline [extracellular] -> cysteine [extracellular] + Na+ [cytosol] + proline [cytosol]
   Genes: SLC7A6
   Evidence: PMID 14770309, 14770310
   MetaNetX MNXR105752 Closed in the default model.

727. MAR05719
   cysteine [extracellular] + Na+ [extracellular] + threonine [cytosol] -> cysteine [cytosol] + Na+ [cytosol] + threonine [extracellular]
   Genes: SLC7A6 or SLC1A5 or SLC1A4 or SLC7A11
   Evidence: PMID 14770309, 14770310
   MetaNetX MNXR97015 Closed in the default model.

728. MAR05775
   cysteine [cytosol] + Na+ [extracellular] + valine [extracellular] -> cysteine [extracellular] + Na+ [cytosol] + valine [cytosol]
   Genes: SLC7A6
   Evidence: PMID 14770309, 14770310
   MetaNetX MNXR105777 Closed in the default model.

729. MAR05720
   cysteine [extracellular] + homoserine [cytosol] + Na+ [extracellular] -> cysteine [cytosol] + homoserine [extracellular] + Na+ [cytosol]
   Genes: SLC7A6
   Evidence: PMID 14770309, 14770310
   MetaNetX MNXR105727 Closed in the default model.

730. MAR05790
   cysteine [cytosol] + Na+ [extracellular] + threonine [extracellular] -> cysteine [extracellular] + Na+ [cytosol] + threonine [cytosol]
   Genes: SLC7A6 or SLC1A5 or SLC1A4
   Evidence: PMID 14770309, 14770310
   MetaNetX MNXR104838 Closed in the default model.

731. MAR05721
   cysteine [extracellular] + isoleucine [cytosol] + Na+ [extracellular] -> cysteine [cytosol] + isoleucine [extracellular] + Na+ [cytosol]
   Genes: SLC7A6
   Evidence: PMID 14770309, 14770310
   MetaNetX MNXR105728 Closed in the default model.

732. MAR05805
   cysteine [cytosol] + homoserine [extracellular] + Na+ [extracellular] -> cysteine [extracellular] + homoserine [cytosol] + Na+ [cytosol]
   Genes: SLC7A6
   Evidence: PMID 14770309, 14770310
   MetaNetX MNXR105802 Closed in the default model.

733. MAR05867
   cysteine [extracellular] + lysine [cytosol] + Na+ [extracellular] -> cysteine [cytosol] + lysine [extracellular] + Na+ [cytosol]
   Genes: SLC7A6
   Evidence: PMID 14770309, 14770310
   MetaNetX MNXR105863 Closed in the default model.

734. MAR05820
   cysteine [cytosol] + isoleucine [extracellular] + Na+ [extracellular] -> cysteine [extracellular] + isoleucine [cytosol] + Na+ [cytosol]
   Genes: SLC7A6
   Evidence: PMID 14770309, 14770310
   MetaNetX MNXR105817 Closed in the default model.

735. MAR05869
   cysteine [extracellular] + Na+ [extracellular] + ornithine [cytosol] -> cysteine [cytosol] + Na+ [cytosol] + ornithine [extracellular]
   Genes: SLC7A6
   Evidence: PMID 14770309, 14770310
   MetaNetX MNXR105865 Closed in the default model.

736. MAR05915
   cysteine [cytosol] + lysine [extracellular] -> cysteine [extracellular] + lysine [cytosol]
   Genes: SLC7A9 and SLC7A6 and SLC3A1
   Evidence: PMID 14770309, 14770310
   MetaNetX MNXR105911 Closed in the default model.

737. MAR05870
   cysteine [extracellular] + histidine [cytosol] + Na+ [extracellular] -> cysteine [cytosol] + histidine [extracellular] + Na+ [cytosol]
   Genes: SLC7A6
   Evidence: PMID 14770309, 14770310
   MetaNetX MNXR105866 Closed in the default model.

738. MAR05947
   cysteine [cytosol] + ornithine [extracellular] -> cysteine [extracellular] + ornithine [cytosol]
   Genes: SLC7A9 and SLC7A6 and SLC3A1
   Evidence: PMID 14770309, 14770310
   MetaNetX MNXR105942 Closed in the default model.

739. MAR06377
   cysteine [extracellular] + Na+ [extracellular] -> cysteine [cytosol] + Na+ [cytosol]
   Genes: SLC6A15 or SLC1A5 or SLC1A4 or SLC38A4 or SLC6A19 or SLC6A14
   Evidence: PMID 12845534, 10823827, 11452978, 15632147
   MetaNetX MNXR97028 Closed in the default model.

740. MAR05963
   cysteine [cytosol] + histidine [extracellular] -> cysteine [extracellular] + histidine [cytosol]
   Genes: SLC7A9 and SLC7A6 and SLC3A1
   Evidence: PMID 14770309, 14770310
   MetaNetX MNXR105957 Closed in the default model.

741. MAR09599
   chloride [extracellular] + cysteine [extracellular] + 2 Na+ [extracellular] -> chloride [cytosol] + cysteine [cytosol] + 2 Na+ [cytosol]
   Genes: SLC6A9 or SLC6A14 Closed in the default model.

742. MAR05121
   cysteine [cytosol] -> cysteine [mitochondria]
   Evidence: PMID 911815, 12930836, 16288981
   MetaNetX MNXR97029

743. Transport of L-Cysteine with Symport of Sodium And Antiport of Proton by Snat5 Transporter
   cysteine [extracellular] + H+ [cytosol] + Na+ [extracellular] <-> cysteine [cytosol] + H+ [extracellular] + Na+ [cytosol]
   Genes: SLC38A5
   Evidence: PMID 12845534, 4652039, 18195088
   MetaNetX MNXR97010

744. Cysteine Transport by B0At3
   chloride [extracellular] + cysteine [extracellular] + Na+ [extracellular] -> chloride [cytosol] + cysteine [cytosol] + Na+ [cytosol]
   Genes: CLTRN and SLC6A18 Closed in the default model.

745. MAR05070
   histidine [cytosol] -> histidine [extracellular]
   Genes: (SLC7A8 and SLC3A2) or SLC7A2 or SLC7A5 or SLC36A1 or SLC7A1 or SLC43A1 or SLC7A7 or SLC7A3 or SLC43A2
   Evidence: PMID 14770310, 11004451, 15465786, 16082501, 17466261, 7718542, 10049700, 10072483, 10391915, 10574970, 11311135, 11389679, 11557028, 11564694, 11742812, 11827462, 12117417, 12824232, 14574404, 7690540, 9751058, 9759917, 12883891, 16288981, 1904693, 4424190, 6432599, 9868191
   MetaNetX MNXR100649 Closed in the default model.

746. MAR05333
   histidine [extracellular] + Na+ [extracellular] -> histidine [cytosol] + Na+ [cytosol]
   Genes: SLC38A2 or SLC38A4 or SLC6A14
   Evidence: PMID 10823827, 12845534
   MetaNetX MNXR100646 Closed in the default model.

747. MAR05580
   histidine [cytosol] + lysine [extracellular] <-> histidine [extracellular] + lysine [cytosol]
   Genes: SLC7A6 or SLC7A5
   Evidence: PMID 14770309, 14770310
   MetaNetX MNXR105608

748. MAR05335
   H+ [cytosol] + histidine [extracellular] + 2 Na+ [extracellular] -> H+ [extracellular] + histidine [cytosol] + 2 Na+ [cytosol]
   Genes: SLC38A3
   MetaNetX MNXR100648 Closed in the default model.

749. MAR05585
   histidine [cytosol] + ornithine [extracellular] <-> histidine [extracellular] + ornithine [cytosol]
   Genes: SLC7A6 or SLC7A5
   Evidence: PMID 14770309, 14770310
   MetaNetX MNXR105612

750. MAR05955
   glycine [cytosol] + histidine [extracellular] -> glycine [extracellular] + histidine [cytosol]
   Genes: SLC7A9 and SLC7A6 and SLC3A1
   Evidence: PMID 14770309, 14770310
   MetaNetX MNXR105949 Closed in the default model.

751. MAR05589
   glycine [extracellular] + Na+ [extracellular] + serine [cytosol] -> glycine [cytosol] + Na+ [cytosol] + serine [extracellular]
   Genes: SLC7A6 or SLC7A5
   Evidence: PMID 14770309, 14770310
   MetaNetX MNXR105616

752. MAR05632
   glycine [cytosol] + Na+ [extracellular] + serine [extracellular] -> glycine [extracellular] + Na+ [cytosol] + serine [cytosol]
   Genes: SLC7A6 or SLC7A5
   Evidence: PMID 14770309, 14770310
   MetaNetX MNXR105649

753. MAR05590
   glycine [extracellular] + methionine [cytosol] + Na+ [extracellular] -> glycine [cytosol] + methionine [extracellular] + Na+ [cytosol]
   Genes: SLC7A6 or SLC7A5
   Evidence: PMID 14770309, 14770310
   MetaNetX MNXR105617

754. MAR05647
   glycine [cytosol] + methionine [extracellular] + Na+ [extracellular] -> glycine [extracellular] + methionine [cytosol] + Na+ [cytosol]
   Genes: SLC7A6 or SLC7A5
   Evidence: PMID 14770309, 14770310
   MetaNetX MNXR105659

755. MAR05591
   glycine [extracellular] + Na+ [extracellular] + tryptophan [cytosol] -> glycine [cytosol] + Na+ [cytosol] + tryptophan [extracellular]
   Genes: SLC7A6 or SLC7A5
   Evidence: PMID 14770309, 14770310
   MetaNetX MNXR105618

756. MAR05662
   glycine [cytosol] + Na+ [extracellular] + tryptophan [extracellular] -> glycine [extracellular] + Na+ [cytosol] + tryptophan [cytosol]
   Genes: SLC7A6 or SLC7A5
   Evidence: PMID 14770309, 14770310
   MetaNetX MNXR105674

757. MAR05592
   glycine [extracellular] + Na+ [extracellular] + phenylalanine [cytosol] -> glycine [cytosol] + Na+ [cytosol] + phenylalanine [extracellular]
   Genes: SLC7A6 or SLC7A5
   Evidence: PMID 14770309, 14770310
   MetaNetX MNXR105619

758. MAR05677
   glycine [cytosol] + Na+ [extracellular] + phenylalanine [extracellular] -> glycine [extracellular] + Na+ [cytosol] + phenylalanine [cytosol]
   Genes: SLC7A6
   Evidence: PMID 14770309, 14770310
   MetaNetX MNXR105689 Closed in the default model.

759. MAR05593
   glycine [extracellular] + Na+ [extracellular] + tyrosine [cytosol] -> glycine [cytosol] + Na+ [cytosol] + tyrosine [extracellular]
   Genes: SLC7A6 or SLC7A5
   Evidence: PMID 14770309, 14770310
   MetaNetX MNXR105620

760. MAR05692
   glycine [cytosol] + Na+ [extracellular] + tyrosine [extracellular] -> glycine [extracellular] + Na+ [cytosol] + tyrosine [cytosol]
   Genes: SLC7A6
   Evidence: PMID 14770309, 14770310
   MetaNetX MNXR105704 Closed in the default model.

761. MAR05595
   glycine [extracellular] + leucine [cytosol] + Na+ [extracellular] -> glycine [cytosol] + leucine [extracellular] + Na+ [cytosol]
   Genes: SLC7A6 or SLC7A5
   Evidence: PMID 14770309, 14770310
   MetaNetX MNXR105622

762. MAR05722
   glycine [cytosol] + leucine [extracellular] + Na+ [extracellular] -> glycine [extracellular] + leucine [cytosol] + Na+ [cytosol]
   Genes: SLC7A6
   Evidence: PMID 14770309, 14770310
   MetaNetX MNXR105729 Closed in the default model.

763. MAR05596
   glycine [extracellular] + Na+ [extracellular] + proline [cytosol] -> glycine [cytosol] + Na+ [cytosol] + proline [extracellular]
   Genes: SLC7A6 or SLC7A5
   Evidence: PMID 14770309, 14770310
   MetaNetX MNXR105623

764. MAR05737
   glycine [cytosol] + Na+ [extracellular] + proline [extracellular] -> glycine [extracellular] + Na+ [cytosol] + proline [cytosol]
   Genes: SLC7A6
   Evidence: PMID 14770309, 14770310
   MetaNetX MNXR105744 Closed in the default model.

765. MAR05598
   glycine [extracellular] + Na+ [extracellular] + valine [cytosol] -> glycine [cytosol] + Na+ [cytosol] + valine [extracellular]
   Genes: SLC7A6 or SLC7A5
   Evidence: PMID 14770309, 14770310
   MetaNetX MNXR105625

766. MAR05767
   glycine [cytosol] + Na+ [extracellular] + valine [extracellular] -> glycine [extracellular] + Na+ [cytosol] + valine [cytosol]
   Genes: SLC7A6
   Evidence: PMID 14770309, 14770310
   MetaNetX MNXR105769 Closed in the default model.

767. MAR05599
   glycine [extracellular] + Na+ [extracellular] + threonine [cytosol] -> glycine [cytosol] + Na+ [cytosol] + threonine [extracellular]
   Genes: SLC7A6 or SLC7A5
   Evidence: PMID 14770309, 14770310
   MetaNetX MNXR105626

768. MAR05782
   glycine [cytosol] + Na+ [extracellular] + threonine [extracellular] -> glycine [extracellular] + Na+ [cytosol] + threonine [cytosol]
   Genes: SLC7A6
   Evidence: PMID 14770309, 14770310
   MetaNetX MNXR105784 Closed in the default model.

769. MAR05600
   glycine [extracellular] + homoserine [cytosol] + Na+ [extracellular] -> glycine [cytosol] + homoserine [extracellular] + Na+ [cytosol]
   Genes: SLC7A6 or SLC7A5
   Evidence: PMID 14770309, 14770310
   MetaNetX MNXR105627

770. MAR05797
   glycine [cytosol] + homoserine [extracellular] + Na+ [extracellular] -> glycine [extracellular] + homoserine [cytosol] + Na+ [cytosol]
   Genes: SLC7A6
   Evidence: PMID 14770309, 14770310
   MetaNetX MNXR105794 Closed in the default model.

771. MAR05601
   glycine [extracellular] + isoleucine [cytosol] + Na+ [extracellular] -> glycine [cytosol] + isoleucine [extracellular] + Na+ [cytosol]
   Genes: SLC7A6 or SLC7A5
   Evidence: PMID 14770309, 14770310
   MetaNetX MNXR105628

772. MAR05812
   glycine [cytosol] + isoleucine [extracellular] + Na+ [extracellular] -> glycine [extracellular] + isoleucine [cytosol] + Na+ [cytosol]
   Genes: SLC7A6
   Evidence: PMID 14770309, 14770310
   MetaNetX MNXR105809 Closed in the default model.

773. MAR05827
   glycine [extracellular] + lysine [cytosol] + Na+ [extracellular] -> glycine [cytosol] + lysine [extracellular] + Na+ [cytosol]
   Genes: SLC7A6
   Evidence: PMID 14770309, 14770310
   MetaNetX MNXR105824 Closed in the default model.

774. MAR05907
   glycine [cytosol] + lysine [extracellular] -> glycine [extracellular] + lysine [cytosol]
   Genes: SLC7A9 and SLC7A6 and SLC3A1
   Evidence: PMID 14770309, 14770310
   MetaNetX MNXR105903 Closed in the default model.

775. MAR05829
   glycine [extracellular] + Na+ [extracellular] + ornithine [cytosol] -> glycine [cytosol] + Na+ [cytosol] + ornithine [extracellular]
   Genes: SLC7A6
   Evidence: PMID 14770309, 14770310
   MetaNetX MNXR105826 Closed in the default model.

776. MAR05939
   glycine [cytosol] + ornithine [extracellular] -> glycine [extracellular] + ornithine [cytosol]
   Genes: SLC7A9 and SLC7A6 and SLC3A1
   Evidence: PMID 14770309, 14770310
   MetaNetX MNXR105935 Closed in the default model.

777. MAR05830
   glycine [extracellular] + histidine [cytosol] + Na+ [extracellular] -> glycine [cytosol] + histidine [extracellular] + Na+ [cytosol]
   Genes: SLC7A6
   Evidence: PMID 14770309, 14770310
   MetaNetX MNXR105827 Closed in the default model.

778. MAR07737
   ATP [cytosol] + 3 glycine [cytosol] + H2O [cytosol] -> ADP [cytosol] + 3 glycine [extracellular] + H+ [cytosol] + Pi [cytosol]
   Genes: SLC32A1
   MetaNetX MNXR100366 Closed in the default model.

779. MAR06371
   glycine [extracellular] + H+ [extracellular] -> glycine [cytosol] + H+ [cytosol]
   Genes: SLC36A1 or SLC36A4 or SLC36A3 or SLC36A2
   Evidence: PMID 12748860
   Rhea 28901, 28899; MetaNetX MNXR100368 Closed in the default model.

780. MAR05124
   glycine [cytosol] <-> glycine [mitochondria]
   Genes: SLC25A38
   Evidence: PMID 27476175
   MetaNetX MNXR100371

781. MAR03848
   glycine [cytosol] <-> glycine [peroxisome]
   MetaNetX MNXR100371

782. Transport of Glycine   via Proton Symport, Reversible, Lysosomal, EC 2.7.1.31
   glycine [lysosome] + H+ [lysosome] <-> glycine [cytosol] + H+ [cytosol]
   Genes: SLC36A1
   Evidence: PMID 11390972, 11959859
   Rhea 28902, 28899; MetaNetX MNXR100368